One subsystem of The Consensus Genome-Scale Metabolic Model of Yeast (hongzhonglu/digital_cell_course), a genome-scale metabolic model of Saccharomyces cerevisiae S288C: 16 reactions and 14 genes.

- 3-methyl-2-oxobutanoate + H+ → carbon dioxide + isobutyraldehyde in the cytoplasm. 3-methyl-2-oxobutanoate decarboxylase (EC 4.1.1.-, 4.1.1.1, 4.1.1.43, 4.1.1.74), encoded by PDC6 [YGR087C] or PDC1 [YLR044C] or PDC5 [YLR134W]. PMID 12902239.
- H+ + isobutyraldehyde + NADH → isobutanol + NAD in the cytoplasm. aldehyde dehydrogenase (isobutyl alcohol, NAD) (EC 1.1.1.-, 1.1.1.1, 1.1.1.284), encoded by ADH5 [YBR145W] or SFA1 [YDL168W] or ADH1 [YOL086C]. PMID 12702265.
- acetyl-CoA + isobutanol → coenzyme A + isobutyl acetate in the cytoplasm. alcohol acetyltransferase (isobutyl alcohol) (EC 2.3.1.84), encoded by ATF2 [YGR177C] or ATF1 [YOR377W]. PMID 12957907.
- H+ + isobutyraldehyde + NADPH → isobutanol + NADP(+) in the cytoplasm. aldehyde dehydrogenase (isobutyl alcohol, NADP) (EC 1.1.1.2), encoded by ADH7 [YCR105W] or ADH6 [YMR318C]. PMID 11742541, 12423374.
- (S)-3-methyl-2-oxopentanoate + H+ → 2-methylbutanal + carbon dioxide in the cytoplasm. 3-methyl-2-oxopentanoate decarboxylase (EC 4.1.1.-, 4.1.1.1, 4.1.1.43, 4.1.1.74), encoded by THI3 [YDL080C] or PDC6 [YGR087C] or PDC1 [YLR044C] or PDC5 [YLR134W]. PMID 12902239.
- 2-methylbutanal + H+ + NADH → 2-methylbutanol + NAD in the cytoplasm. aldehyde dehydrogenase (2-methylbutanol, NAD) (EC 1.1.1.-, 1.1.1.1, 1.1.1.284), encoded by ADH5 [YBR145W] or SFA1 [YDL168W] or ADH1 [YOL086C]. PMID 12702265.
- 2-methylbutanol + acetyl-CoA → 2-methylbutyl acetate + coenzyme A in the cytoplasm. alcohol acetyltransferase (2-methylbutanol) (EC 2.3.1.84), encoded by ATF2 [YGR177C] or ATF1 [YOR377W]. PMID 12957907.
- 2-methylbutanal + H+ + NADPH → 2-methylbutanol + NADP(+) in the cytoplasm. aldehyde dehydrogenase (2-methylbutanol, NADP) (EC 1.1.1.-, 1.1.1.2), encoded by ADH7 [YCR105W] or YPR1 [YDR368W] or ADH6 [YMR318C]. PMID 12210903, 12423374.
- acetyl-CoA + ethanol → coenzyme A + ethyl acetate in the cytoplasm. alcohol acetyltransferase (ethanol) (EC 2.3.1.84), encoded by ATF2 [YGR177C] or ATF1 [YOR377W]. PMID 12957907.
- 2-phenylethanol + acetyl-CoA → coenzyme A + phenethyl acetate in the cytoplasm. alcohol acetyltransferase (phenylethanol alcohol) (EC 2.3.1.84), encoded by ATF2 [YGR177C] or ATF1 [YOR377W]. PMID 12957907.
- 2-methylbutanal + H+ + NADH → 2-methylbutanol + NAD in the mitochondrion. aldehyde dehydrogenase (2-methylbutanol, NAD) (EC 1.1.1.1), encoded by ADH4 [YGL256W] or ADH3 [YMR083W]. PMID 12499363.
- 3-methylbutanal + H+ + NADH → isoamylol + NAD in the cytoplasm. aldehyde dehydrogenase (isoamyl alcohol, NAD) (EC 1.1.1.-, 1.1.1.1, 1.1.1.284), encoded by ADH5 [YBR145W] or SFA1 [YDL168W] or ADH1 [YOL086C]. PMID 12702265. MetaNetX ID curated (PR #220)
- acetyl-CoA + isoamylol → coenzyme A + isoamyl acetate in the cytoplasm. alcohol acetyltransferase (isoamyl alcohol) (EC 2.3.1.84), encoded by ATF2 [YGR177C] or ATF1 [YOR377W]. PMID 12957907.
- 3-methylbutanal + H+ + NADH → isoamylol + NAD in the mitochondrion. aldehyde dehydrogenase (isoamyl alcohol, NAD) (EC 1.1.1.1), encoded by ADH4 [YGL256W] or ADH3 [YMR083W]. PMID 12499363. MetaNetX ID curated (PR #220)
- 3-methylbutanal + H+ + NADPH → isoamylol + NADP(+) in the cytoplasm. aldehyde dehydrogenase (isoamyl alcohol, NADP) (EC 1.1.1.2), encoded by ADH7 [YCR105W] or ADH6 [YMR318C]. PMID 11742541, 12423374. MetaNetX ID curated (PR #220)
- H+ + isobutyraldehyde + NADH → isobutanol + NAD in the mitochondrion. aldehyde dehydrogenase (isobutyl alcohol, NAD) (EC 1.1.1.1), encoded by ADH4 [YGL256W] or ADH3 [YMR083W]. PMID 12499363.

Genes: PDC6, PDC1, PDC5, THI3, ATF2, ATF1, ADH5, SFA1, ADH1, ADH4, ADH3, ADH7, YPR1, ADH6

Subsystem: Complex alcohol metabolism